Prevotella_stercorea_DSM_18206 (opencobra/cobratoolbox): Glutamate metabolism
Organism: Leyella stercorea DSM 18206
5 reactions and 6 genes.

reaction | equation | compartment | EC | gene rule | PMID
GLUR: glutamate racemase | D-Glutamate <-> L-glutamate(1-) | cytosol | 5.1.1.3 | g.23116.CDS.1689 | -
GLNS: Glutamine Synthetase | ATP + L-glutamate(1-) + Ammonium -> ADP + L-glutamine + H+ + phosphate | cytosol | 6.3.1.2 | g.23116.CDS.1247 | -
GLUN: glutaminase | L-glutamine + H2O -> L-glutamate(1-) + Ammonium | cytosol | 1.4.1.13, 1.4.7.1, 3.5.1.2 | g.23116.CDS.2095 | -
GLUDy: glutamate dehydrogenase (NADP) | L-glutamate(1-) + H2O + NADP+ <-> 2-Oxoglutarate + H+ + NADPH + Ammonium | cytosol | 1.4.1.13, 1.4.1.3, 1.4.1.4 | g.23116.CDS.1216 or g.23116.CDS.1497 | -
GLUOX: L-Glutamate:NADP+ oxidoreductase (transaminating) | 2 L-glutamate(1-) + NADP+ <-> 2-Oxoglutarate + L-glutamine + H+ + NADPH | cytosol | - | g.23116.CDS.1640 and unknown gene | -

Genes: g.23116.CDS.1247, g.23116.CDS.1216, g.23116.CDS.1497, g.23116.CDS.2095, g.23116.CDS.1640, g.23116.CDS.1689